Pathway: Fatty acid metabolism - Geomonas paludis
KEGG pathway gpl01212
Organism: Geomonas paludis (Prokaryotes > Bacteria > Thermodesulfobacteriota > Geomonas)
Projected from a reference pathway through KEGG orthologs, so not all of it need apply to this organism.
Class: Pathway map

[Fatty acid biosynthesis, elongation (module M00083, complete in this genome)]
(1) Acetyl-[acyl-carrier protein] + Malonyl-[acyl-carrier protein] => Acetoacetyl-[acp]. Acetyl-[acyl-carrier protein] + Malonyl-[acyl-carrier protein] <=> Acetoacetyl-[acp] + CO2 + Acyl-carrier protein (R04355, EC 2.3.1.179, 2.3.1.41). Catalysed by 3-oxoacyl-[acyl-carrier-protein] synthase I: M1B72_21810; 3-oxoacyl-[acyl-carrier-protein] synthase II: fabF (M1B72_15635), M1B72_21820, M1B72_21875, M1B72_21895.
(2) Acetoacetyl-[acp] => (3R)-3-Hydroxybutanoyl-[acyl-carrier protein]. (3R)-3-Hydroxybutanoyl-[acyl-carrier protein] + NADP+ <=> Acetoacetyl-[acp] + NADPH + H+ (R04533, EC 1.1.1.100). Catalysed by 3-oxoacyl-[acyl-carrier protein] reductase: fabG (M1B72_15645), fabG (M1B72_21805).
(3) (3R)-3-Hydroxybutanoyl-[acyl-carrier protein] => But-2-enoyl-[acyl-carrier protein]. (3R)-3-Hydroxybutanoyl-[acyl-carrier protein] <=> But-2-enoyl-[acyl-carrier protein] + H2O (R04428, EC 4.2.1.59). Catalysed by 3-hydroxyacyl-[acyl-carrier-protein] dehydratase: fabZ (M1B72_03885), M1B72_21865.
(4) But-2-enoyl-[acyl-carrier protein] => Butyryl-[acp]. Butyryl-[acp] + NAD+ <=> But-2-enoyl-[acyl-carrier protein] + NADH + H+ (R04429, EC 1.3.1.9). Catalysed by enoyl-[acyl-carrier protein] reductase I: M1B72_14260. Alternatively: Butyryl-[acp] + NADP+ <=> But-2-enoyl-[acyl-carrier protein] + NADPH + H+ (R04430, EC 1.3.1.10). Catalysed by enoyl-[acyl-carrier protein] reductase I: M1B72_14260.
(5) Butyryl-[acp] + Malonyl-[acyl-carrier protein] => 3-Oxohexanoyl-[acp]. Butyryl-[acp] + Malonyl-[acyl-carrier protein] <=> 3-Oxohexanoyl-[acp] + CO2 + Acyl-carrier protein (R04952, EC 2.3.1.179, 2.3.1.41). Catalysed by 3-oxoacyl-[acyl-carrier-protein] synthase I: M1B72_21810; 3-oxoacyl-[acyl-carrier-protein] synthase II: fabF, M1B72_21820, M1B72_21875, M1B72_21895.
(6) 3-Oxohexanoyl-[acp] => (3R)-3-Hydroxyhexanoyl-[acyl-carrier protein]. (3R)-3-Hydroxyhexanoyl-[acyl-carrier protein] + NADP+ <=> 3-Oxohexanoyl-[acp] + NADPH + H+ (R04953, EC 1.1.1.100). Catalysed by 3-oxoacyl-[acyl-carrier protein] reductase: fabG.
(7) (3R)-3-Hydroxyhexanoyl-[acyl-carrier protein] => trans-Hex-2-enoyl-[acp]. (3R)-3-Hydroxyhexanoyl-[acyl-carrier protein] <=> trans-Hex-2-enoyl-[acp] + H2O (R04954, EC 4.2.1.59). Catalysed by 3-hydroxyacyl-[acyl-carrier-protein] dehydratase: fabZ, M1B72_21865.
(8) trans-Hex-2-enoyl-[acp] => Hexanoyl-[acp]. Hexanoyl-[acp] + NAD+ <=> trans-Hex-2-enoyl-[acp] + NADH + H+ (R04955, EC 1.3.1.9). Catalysed by enoyl-[acyl-carrier protein] reductase I: M1B72_14260. Alternatively: Hexanoyl-[acp] + NADP+ <=> trans-Hex-2-enoyl-[acp] + NADPH + H+ (R04956, EC 1.3.1.10). Catalysed by enoyl-[acyl-carrier protein] reductase I: M1B72_14260.
(9) Hexanoyl-[acp] + Malonyl-[acyl-carrier protein] => 3-Oxooctanoyl-[acp]. Hexanoyl-[acp] + Malonyl-[acyl-carrier protein] <=> 3-Oxooctanoyl-[acp] + CO2 + Acyl-carrier protein (R04957, EC 2.3.1.179, 2.3.1.41). Catalysed by 3-oxoacyl-[acyl-carrier-protein] synthase I: M1B72_21810; 3-oxoacyl-[acyl-carrier-protein] synthase II: fabF, M1B72_21820, M1B72_21875, M1B72_21895.
(10) 3-Oxooctanoyl-[acp] => (3R)-3-Hydroxyoctanoyl-[acyl-carrier protein]. (3R)-3-Hydroxyoctanoyl-[acyl-carrier protein] + NADP+ <=> 3-Oxooctanoyl-[acp] + NADPH + H+ (R04536, EC 1.1.1.100). Catalysed by 3-oxoacyl-[acyl-carrier protein] reductase: fabG.
(11) (3R)-3-Hydroxyoctanoyl-[acyl-carrier protein] => trans-Oct-2-enoyl-[acp]. (3R)-3-Hydroxyoctanoyl-[acyl-carrier protein] <=> trans-Oct-2-enoyl-[acp] + H2O (R04537, EC 4.2.1.59). Catalysed by 3-hydroxyacyl-[acyl-carrier-protein] dehydratase: fabZ, M1B72_21865.
(12) trans-Oct-2-enoyl-[acp] => Octanoyl-[acp]. Octanoyl-[acp] + NAD+ <=> trans-Oct-2-enoyl-[acp] + NADH + H+ (R04958, EC 1.3.1.9). Catalysed by enoyl-[acyl-carrier protein] reductase I: M1B72_14260. Alternatively: Octanoyl-[acp] + NADP+ <=> trans-Oct-2-enoyl-[acp] + NADPH + H+ (R04959, EC 1.3.1.10). Catalysed by enoyl-[acyl-carrier protein] reductase I: M1B72_14260.
(13) Octanoyl-[acp] + Malonyl-[acyl-carrier protein] => 3-Oxodecanoyl-[acp]. Octanoyl-[acp] + Malonyl-[acyl-carrier protein] <=> 3-Oxodecanoyl-[acp] + CO2 + Acyl-carrier protein (R04960, EC 2.3.1.179, 2.3.1.41). Catalysed by 3-oxoacyl-[acyl-carrier-protein] synthase I: M1B72_21810; 3-oxoacyl-[acyl-carrier-protein] synthase II: fabF, M1B72_21820, M1B72_21875, M1B72_21895.
(14) 3-Oxodecanoyl-[acp] => (3R)-3-Hydroxydecanoyl-[acyl-carrier protein]. (3R)-3-Hydroxydecanoyl-[acyl-carrier protein] + NADP+ <=> 3-Oxodecanoyl-[acp] + NADPH (R04534, EC 1.1.1.100). Catalysed by 3-oxoacyl-[acyl-carrier protein] reductase: fabG.
(15) (3R)-3-Hydroxydecanoyl-[acyl-carrier protein] => trans-Dec-2-enoyl-[acp]. (3R)-3-Hydroxydecanoyl-[acyl-carrier protein] <=> trans-Dec-2-enoyl-[acp] + H2O (R04535, EC 4.2.1.59). Catalysed by 3-hydroxyacyl-[acyl-carrier-protein] dehydratase: fabZ, M1B72_21865.
(16) trans-Dec-2-enoyl-[acp] => Decanoyl-[acp]. Decanoyl-[acp] + NAD+ <=> trans-Dec-2-enoyl-[acp] + NADH + H+ (R04961, EC 1.3.1.9). Catalysed by enoyl-[acyl-carrier protein] reductase I: M1B72_14260. Alternatively: Decanoyl-[acp] + NADP+ <=> trans-Dec-2-enoyl-[acp] + NADPH + H+ (R04962, EC 1.3.1.10). Catalysed by enoyl-[acyl-carrier protein] reductase I: M1B72_14260.
(17) Decanoyl-[acp] + Malonyl-[acyl-carrier protein] => 3-Oxododecanoyl-[acp]. Decanoyl-[acp] + Malonyl-[acyl-carrier protein] <=> 3-Oxododecanoyl-[acp] + CO2 + Acyl-carrier protein (R04963, EC 2.3.1.179, 2.3.1.41). Catalysed by 3-oxoacyl-[acyl-carrier-protein] synthase I: M1B72_21810; 3-oxoacyl-[acyl-carrier-protein] synthase II: fabF, M1B72_21820, M1B72_21875, M1B72_21895.
(18) 3-Oxododecanoyl-[acp] => (3R)-3-Hydroxydodecanoyl-[acyl-carrier protein]. (3R)-3-Hydroxydodecanoyl-[acyl-carrier protein] + NADP+ <=> 3-Oxododecanoyl-[acp] + NADPH + H+ (R04964, EC 1.1.1.100). Catalysed by 3-oxoacyl-[acyl-carrier protein] reductase: fabG.
(19) (3R)-3-Hydroxydodecanoyl-[acyl-carrier protein] => trans-Dodec-2-enoyl-[acp]. (3R)-3-Hydroxydodecanoyl-[acyl-carrier protein] <=> trans-Dodec-2-enoyl-[acp] + H2O (R04965, EC 4.2.1.59). Catalysed by 3-hydroxyacyl-[acyl-carrier-protein] dehydratase: fabZ, M1B72_21865.
(20) trans-Dodec-2-enoyl-[acp] => Dodecanoyl-[acyl-carrier protein]. Dodecanoyl-[acyl-carrier protein] + NAD+ <=> trans-Dodec-2-enoyl-[acp] + NADH + H+ (R04724, EC 1.3.1.9). Catalysed by enoyl-[acyl-carrier protein] reductase I: M1B72_14260. Alternatively: Dodecanoyl-[acyl-carrier protein] + NADP+ <=> trans-Dodec-2-enoyl-[acp] + NADPH + H+ (R04725, EC 1.3.1.10). Catalysed by enoyl-[acyl-carrier protein] reductase I: M1B72_14260.
(21) Dodecanoyl-[acyl-carrier protein] + Malonyl-[acyl-carrier protein] => 3-Oxotetradecanoyl-[acp]. Dodecanoyl-[acyl-carrier protein] + Malonyl-[acyl-carrier protein] <=> 3-Oxotetradecanoyl-[acp] + CO2 + Acyl-carrier protein (R04726, EC 2.3.1.179, 2.3.1.41). Catalysed by 3-oxoacyl-[acyl-carrier-protein] synthase I: M1B72_21810; 3-oxoacyl-[acyl-carrier-protein] synthase II: fabF, M1B72_21820, M1B72_21875, M1B72_21895.
(22) 3-Oxotetradecanoyl-[acp] => (3R)-3-Hydroxytetradecanoyl-[acyl-carrier protein]. (3R)-3-Hydroxytetradecanoyl-[acyl-carrier protein] + NADP+ <=> 3-Oxotetradecanoyl-[acp] + NADPH + H+ (R04566, EC 1.1.1.100). Catalysed by 3-oxoacyl-[acyl-carrier protein] reductase: fabG.
(23) (3R)-3-Hydroxytetradecanoyl-[acyl-carrier protein] => trans-Tetradec-2-enoyl-[acp]. (3R)-3-Hydroxytetradecanoyl-[acyl-carrier protein] <=> trans-Tetradec-2-enoyl-[acp] + H2O (R04568, EC 4.2.1.59). Catalysed by 3-hydroxyacyl-[acyl-carrier-protein] dehydratase: fabZ, M1B72_21865.
(24) trans-Tetradec-2-enoyl-[acp] => Tetradecanoyl-[acp]. Tetradecanoyl-[acp] + NAD+ <=> trans-Tetradec-2-enoyl-[acp] + NADH + H+ (R04966, EC 1.3.1.9). Catalysed by enoyl-[acyl-carrier protein] reductase I: M1B72_14260. Alternatively: Tetradecanoyl-[acp] + NADP+ <=> trans-Tetradec-2-enoyl-[acp] + NADPH + H+ (R04967, EC 1.3.1.10). Catalysed by enoyl-[acyl-carrier protein] reductase I: M1B72_14260.
(25) Tetradecanoyl-[acp] + Malonyl-[acyl-carrier protein] => 3-Oxohexadecanoyl-[acp]. Tetradecanoyl-[acp] + Malonyl-[acyl-carrier protein] <=> 3-Oxohexadecanoyl-[acp] + CO2 + Acyl-carrier protein (R04968, EC 2.3.1.179, 2.3.1.41). Catalysed by 3-oxoacyl-[acyl-carrier-protein] synthase I: M1B72_21810; 3-oxoacyl-[acyl-carrier-protein] synthase II: fabF, M1B72_21820, M1B72_21875, M1B72_21895.
(26) 3-Oxohexadecanoyl-[acp] => (3R)-3-Hydroxypalmitoyl-[acyl-carrier protein]. (3R)-3-Hydroxypalmitoyl-[acyl-carrier protein] + NADP+ <=> 3-Oxohexadecanoyl-[acp] + NADPH + H+ (R04543, EC 1.1.1.100). Catalysed by 3-oxoacyl-[acyl-carrier protein] reductase: fabG.
(27) (3R)-3-Hydroxypalmitoyl-[acyl-carrier protein] => trans-Hexadec-2-enoyl-[acp]. (3R)-3-Hydroxypalmitoyl-[acyl-carrier protein] <=> trans-Hexadec-2-enoyl-[acp] + H2O (R04544, EC 4.2.1.59). Catalysed by 3-hydroxyacyl-[acyl-carrier-protein] dehydratase: fabZ, M1B72_21865.
(28) trans-Hexadec-2-enoyl-[acp] => Hexadecanoyl-[acp]. Hexadecanoyl-[acp] + NAD+ <=> trans-Hexadec-2-enoyl-[acp] + NADH + H+ (R04969, EC 1.3.1.9). Catalysed by enoyl-[acyl-carrier protein] reductase I: M1B72_14260. Alternatively: Hexadecanoyl-[acp] + NADP+ <=> trans-Hexadec-2-enoyl-[acp] + NADPH + H+ (R04970, EC 1.3.1.10). Catalysed by enoyl-[acyl-carrier protein] reductase I: M1B72_14260.

[Fatty acid biosynthesis, initiation (module M00082, complete in this genome)]
(1) Acetyl-CoA => Malonyl-CoA. ATP + Acetyl-CoA + HCO3- <=> ADP + Orthophosphate + Malonyl-CoA (R00742, EC 6.4.1.2). Catalysed by acetyl-CoA carboxylase, biotin carboxylase subunit: accC (M1B72_07700); acetyl-CoA carboxylase carboxyl transferase subunit alpha: M1B72_15585; acetyl-CoA carboxylase carboxyl transferase subunit beta: accD (M1B72_16960); acetyl-CoA carboxylase biotin carboxyl carrier protein: accB (M1B72_07695).
(2) Malonyl-CoA => Malonyl-[acyl-carrier protein]. Malonyl-CoA + Acyl-carrier protein <=> CoA + Malonyl-[acyl-carrier protein] (R01626, EC 2.3.1.39). Catalysed by [acyl-carrier-protein] S-malonyltransferase: fabD (M1B72_15650).
(3) From the substrate of step 1: Acetyl-CoA => Acetyl-[acyl-carrier protein]. Reaction R01624. No gene is listed for this step.
(4) Acetyl-[acyl-carrier protein] + Malonyl-[acyl-carrier protein] => Acetoacetyl-[acp]. Reaction R04355 (M1B72_21810, fabF, M1B72_21820, M1B72_21875, M1B72_21895), as in step 1 of module M00083.
Alternative to steps 3-4: Acetyl-CoA + Malonyl-[acyl-carrier protein] => Acetoacetyl-[acp]. Acetyl-CoA + Malonyl-[acyl-carrier protein] <=> Acetoacetyl-[acp] + CoA + CO2 (R10707, EC 2.3.1.180). Catalysed by 3-oxoacyl-[acyl-carrier-protein] synthase III: M1B72_00505, M1B72_15655.

[Further reactions]
(S)-3-Hydroxyhexadecanoyl-CoA <=> 3-Oxopalmitoyl-CoA. (S)-3-Hydroxyhexadecanoyl-CoA + NAD+ <=> 3-Oxopalmitoyl-CoA + NADH + H+ (R04737, EC 1.1.1.35). Catalysed by 3-hydroxyacyl-CoA dehydrogenase: M1B72_11140.
3-Oxopalmitoyl-CoA <=> Tetradecanoyl-CoA + Acetyl-CoA. Tetradecanoyl-CoA + Acetyl-CoA <=> CoA + 3-Oxopalmitoyl-CoA (R03991, EC 2.3.1.16). Catalysed by acetyl-CoA acyltransferase: M1B72_11135.
(S)-3-Hydroxytetradecanoyl-CoA <=> 3-Oxotetradecanoyl-CoA. (S)-3-Hydroxytetradecanoyl-CoA + NAD+ <=> 3-Oxotetradecanoyl-CoA + NADH (R04739, EC 1.1.1.35). Catalysed by 3-hydroxyacyl-CoA dehydrogenase: M1B72_11140.
3-Oxotetradecanoyl-CoA <=> Lauroyl-CoA + Acetyl-CoA. Lauroyl-CoA + Acetyl-CoA <=> CoA + 3-Oxotetradecanoyl-CoA (R03858, EC 2.3.1.16). Catalysed by acetyl-CoA acyltransferase: M1B72_11135.
(S)-3-Hydroxydodecanoyl-CoA <=> 3-Oxododecanoyl-CoA. (S)-3-Hydroxydodecanoyl-CoA + NAD+ <=> 3-Oxododecanoyl-CoA + NADH + H+ (R04741, EC 1.1.1.35). Catalysed by 3-hydroxyacyl-CoA dehydrogenase: M1B72_11140.
3-Oxododecanoyl-CoA <=> Decanoyl-CoA + Acetyl-CoA. Decanoyl-CoA + Acetyl-CoA <=> CoA + 3-Oxododecanoyl-CoA (R04742, EC 2.3.1.16). Catalysed by acetyl-CoA acyltransferase: M1B72_11135.
(S)-Hydroxydecanoyl-CoA <=> 3-Oxodecanoyl-CoA. (S)-Hydroxydecanoyl-CoA + NAD+ <=> 3-Oxodecanoyl-CoA + NADH + H+ (R04743, EC 1.1.1.35). Catalysed by 3-hydroxyacyl-CoA dehydrogenase: M1B72_11140.
3-Oxodecanoyl-CoA <=> Octanoyl-CoA + Acetyl-CoA. Octanoyl-CoA + Acetyl-CoA <=> CoA + 3-Oxodecanoyl-CoA (R03778, EC 2.3.1.16). Catalysed by acetyl-CoA acyltransferase: M1B72_11135.
(S)-3-Hydroxyoctanoyl-CoA <=> 3-Oxooctanoyl-CoA. (S)-3-Hydroxyoctanoyl-CoA + NAD+ <=> 3-Oxooctanoyl-CoA + NADH + H+ (R04745, EC 1.1.1.35). Catalysed by 3-hydroxyacyl-CoA dehydrogenase: M1B72_11140.
3-Oxooctanoyl-CoA <=> Hexanoyl-CoA + Acetyl-CoA. Hexanoyl-CoA + Acetyl-CoA <=> CoA + 3-Oxooctanoyl-CoA (R04747, EC 2.3.1.16). Catalysed by acetyl-CoA acyltransferase: M1B72_11135.
Hexanoyl-CoA => trans-Hex-2-enoyl-CoA. Hexanoyl-CoA + FAD <=> trans-Hex-2-enoyl-CoA + FADH2 (R04751, EC 1.3.8.1). Catalysed by butyryl-CoA dehydrogenase: M1B72_06810, M1B72_06830.
(S)-Hydroxyhexanoyl-CoA <=> 3-Oxohexanoyl-CoA. (S)-Hydroxyhexanoyl-CoA + NAD+ <=> 3-Oxohexanoyl-CoA + NADH + H+ (R04748, EC 1.1.1.35). Catalysed by 3-hydroxyacyl-CoA dehydrogenase: M1B72_11140.
3-Oxohexanoyl-CoA <=> Butanoyl-CoA + Acetyl-CoA. Acetyl-CoA + Butanoyl-CoA <=> CoA + 3-Oxohexanoyl-CoA (R01177, EC 2.3.1.16, 2.3.1.9). Catalysed by acetyl-CoA C-acetyltransferase: M1B72_06795, M1B72_14310; acetyl-CoA acyltransferase: M1B72_11135.
Butanoyl-CoA <=> Crotonoyl-CoA. Butanoyl-CoA + FAD <=> FADH2 + Crotonoyl-CoA (R01175, EC 1.3.8.1). Catalysed by butyryl-CoA dehydrogenase: M1B72_06810, M1B72_06830.
(S)-3-Hydroxybutanoyl-CoA <=> Acetoacetyl-CoA. (S)-3-Hydroxybutanoyl-CoA + NAD+ <=> Acetoacetyl-CoA + NADH + H+ (R01975, EC 1.1.1.35). Catalysed by 3-hydroxyacyl-CoA dehydrogenase: M1B72_11140.
Acetoacetyl-CoA <=> Acetyl-CoA. 2 Acetyl-CoA <=> CoA + Acetoacetyl-CoA (R00238, EC 2.3.1.16, 2.3.1.9). Catalysed by acetyl-CoA C-acetyltransferase: M1B72_06795, M1B72_14310; acetyl-CoA acyltransferase: M1B72_11135.
Hexadecanoic acid => Palmitoyl-CoA. ATP + Hexadecanoic acid + CoA <=> AMP + Palmitoyl-CoA + Diphosphate (R01280, EC 6.2.1.3). Catalysed by long-chain-fatty-acid---CoA ligase: M1B72_10620, M1B72_11145.
Hexadecanoyl-[acp] => 3-Oxostearoyl-[acp]. Hexadecanoyl-[acp] + Malonyl-[acyl-carrier protein] <=> 3-Oxostearoyl-[acp] + Acyl-carrier protein + CO2 (R07762, EC 2.3.1.179, 2.3.1.41). Catalysed by 3-oxoacyl-[acyl-carrier-protein] synthase I: M1B72_21810; 3-oxoacyl-[acyl-carrier-protein] synthase II: fabF, M1B72_21820, M1B72_21875, M1B72_21895.
3-Oxostearoyl-[acp] => (3R)-3-Hydroxyoctadecanoyl-[acyl-carrier protein]. 3-Oxostearoyl-[acp] + NADPH + H+ <=> (3R)-3-Hydroxyoctadecanoyl-[acyl-carrier protein] + NADP+ (R07763, EC 1.1.1.100). Catalysed by 3-oxoacyl-[acyl-carrier protein] reductase: fabG.
(3R)-3-Hydroxyoctadecanoyl-[acyl-carrier protein] => (2E)-Octadecenoyl-[acp]. (3R)-3-Hydroxyoctadecanoyl-[acyl-carrier protein] <=> (2E)-Octadecenoyl-[acp] + H2O (R07764, EC 2.3.1.-, 4.2.1.-). Catalysed by 3-hydroxyacyl-[acyl-carrier-protein] dehydratase: fabZ, M1B72_21865.
(2E)-Octadecenoyl-[acp] => Octadecanoyl-[acyl-carrier protein]. (2E)-Octadecenoyl-[acp] + NADH + H+ <=> Octadecanoyl-[acyl-carrier protein] + NAD+ (R07765, EC 1.3.1.9). Catalysed by enoyl-[acyl-carrier protein] reductase I: M1B72_14260.

[Modules complete in this genome]
beta-Oxidation, acyl-CoA synthesis (M00086)
Fatty acid biosynthesis, initiation (M00082)
Fatty acid biosynthesis, elongation (M00083)
